Nucleotide Salvage Pathway in Lactobacillus panis DSM 6035
Subsystem of EMBL GEMs Lactobacillus panis DSM 6035, a genome-scale metabolic model of Lactobacillus panis DSM 6035. It holds 66 reactions and 33 genes.
The model file names no subsystems; reactions are grouped by the subsystem or pathway that their identifiers have in BiGG, VMH, KEGG or MetaCyc, so a group may be only a fragment of its pathway.

1. Adenylate kinase, EC 2.7.4.3
   AMP + ATP ⇌ 2 ADP  (cytosol)
   Genes: WP_047767372.1

2. Adenosine kinase, EC 2.7.1.74
   Adenosine + ATP → ADP + AMP + H+  (cytosol)
   Genes: WP_047767099.1

3. ATP amine hydrolysis (spontaneous), EC 3.5.4.18
   ATP + H+ + H2O → ITP + Ammonium  (cytosol)
   Genes: none (spontaneous)

4. Nucleoside-triphosphatase (ITP), EC 3.6.1.5
   H2O + ITP → H+ + IDP + Phosphate  (cytosol)
   Genes: WP_047768926.1

5. Nucleoside triphosphate pyrophosphorylase (itp), EC 3.6.1.8
   H2O + ITP → H+ + IMP + Diphosphate  (cytosol)
   Genes: WP_047769672.1

6. Cytosine deaminase, EC 3.5.4.1
   Cytosine + H+ + H2O → Ammonium + Uracil  (cytosol)
   Genes: WP_047769231.1

7. Dihydrouracil dehydrogenase (NAD), EC 1.3.1.1
   5,6-dihydrouracil + NAD+ ⇌ H+ + NADH + Uracil  (cytosol)
   Genes: WP_047769518.1 and WP_047769520.1

8. Deoxyuridine phosphorylase, EC 2.4.2.4
   Deoxyuridine + Phosphate ⇌ 2-Deoxy-D-ribose 1-phosphate + Uracil  (cytosol)
   Genes: WP_047768965.1 or WP_056962081.1

9. Purine-nucleoside phosphorylase (Deoxyadenosine), EC 2.4.2.1
   Deoxyadenosine + Phosphate ⇌ 2-Deoxy-D-ribose 1-phosphate + Adenine  (cytosol)
   Genes: WP_056962081.1

10. Purine-nucleoside phosphorylase (Deoxyguanosine), EC 2.4.2.4
   Deoxyguanosine + Phosphate ⇌ 2-Deoxy-D-ribose 1-phosphate + Guanine  (cytosol)
   Genes: WP_056962081.1

11. Purine-nucleoside phosphorylase (Deoxyinosine), EC 2.4.2.4
   Deoxyinosine + Phosphate ⇌ 2-Deoxy-D-ribose 1-phosphate + Hypoxanthine  (cytosol)
   Genes: WP_056962081.1

12. Thymidine phosphorylase, EC 2.4.2.4
   Phosphate + Thymidine ⇌ 2-Deoxy-D-ribose 1-phosphate + Thymine  (cytosol)
   Genes: WP_047768965.1

13. Hypoxanthine phosphoribosyltransferase (Hypoxanthine), EC 2.4.2.8
   Hypoxanthine + 5-Phospho-alpha-D-ribose 1-diphosphate → IMP + Diphosphate  (cytosol)
   Genes: WP_047768069.1

14. Purine-nucleoside phosphorylase (Inosine), EC 2.4.2.15
   Inosine + Phosphate ⇌ Hypoxanthine + Alpha-D-Ribose 1-phosphate  (cytosol)
   Genes: WP_056962081.1

15. Purine-nucleoside phosphorylase (Adenosine), EC 2.4.2.1
   Adenosine + Phosphate ⇌ Adenine + Alpha-D-Ribose 1-phosphate  (cytosol)
   Genes: WP_056962081.1

16. Adenine phosphoribosyltransferase, EC 2.4.2.8
   Adenine + 5-Phospho-alpha-D-ribose 1-diphosphate → AMP + Diphosphate  (cytosol)
   Genes: WP_047769100.1

17. Purine-nucleoside phosphorylase (Guanosine), EC 2.4.2.15
   Guanosine + Phosphate ⇌ Guanine + Alpha-D-Ribose 1-phosphate  (cytosol)
   Genes: WP_056962081.1

18. Guanine phosphoribosyltransferase, EC 2.4.2.8
   Guanine + 5-Phospho-alpha-D-ribose 1-diphosphate → GMP + Diphosphate  (cytosol)
   Genes: WP_047768069.1 or WP_047769100.1

19. Guanylate kinase (GMP:ATP), EC 2.7.4.8
   ATP + GMP ⇌ ADP + GDP  (cytosol)
   Genes: WP_047768905.1 or WP_047770282.1

20. Purine-nucleoside phosphorylase (Xanthosine), EC 2.4.2.1
   Phosphate + Xanthosine ⇌ Alpha-D-Ribose 1-phosphate + Xanthine  (cytosol)
   Genes: WP_056962081.1

21. Pyrimidine-nucleoside phosphorylase (uracil), EC 2.4.2.3
   Phosphate + Uridine ⇌ Alpha-D-Ribose 1-phosphate + Uracil  (cytosol)
   Genes: WP_047768965.1

22. Uracil phosphoribosyltransferase, EC 2.4.2.9
   5-Phospho-alpha-D-ribose 1-diphosphate + Uracil → Diphosphate + UMP  (cytosol)
   Genes: WP_047767291.1 or WP_047767987.1 or WP_047769868.1

23. UMP kinase, EC 2.7.4.4
   ATP + UMP ⇌ ADP + UDP  (cytosol)
   Genes: WP_047769125.1 or WP_047770041.1

24. Xanthine phosphoribosyltransferase, EC 2.4.2.8
   5-Phospho-alpha-D-ribose 1-diphosphate + Xanthine → Diphosphate + Xanthosine 5'-phosphate  (cytosol)
   Genes: WP_047767393.1 or WP_047767951.1

25. ATP:cytidine 5'-phosphotransferase, EC 2.7.1.48
   ATP + Cytidine → ADP + CMP + H+  (cytosol)
   Genes: WP_047768816.1

26. Cytidine kinase (GTP), EC 2.7.1.48
   Cytidine + GTP → CMP + GDP + H+  (cytosol)
   Genes: WP_047768816.1

27. Cytidylate kinase (CMP), EC 2.7.4.25
   ATP + CMP ⇌ ADP + CDP  (cytosol)
   Genes: WP_047770041.1

28. Nucleoside-diphosphate kinase (ATP:CDP), EC 2.7.4.6
   ATP + CDP ⇌ ADP + CTP  (cytosol)
   Genes: WP_047768610.1

29. Nucleoside-triphosphatase (CTP), EC 3.6.1.5
   CTP + H2O → CDP + H+ + Phosphate  (cytosol)
   Genes: WP_047768926.1

30. Ribonucleoside-diphosphate reductase (CDP), EC 1.17.4.1
   CDP + Reduced thioredoxin → DCDP + H2O + Oxidized thioredoxin  (cytosol)
   Genes: WP_047770227.1 or (WP_047769226.1 and WP_047769227.1)

31. Cytidylate kinase (dCMP), EC 2.7.4.25
   ATP + DCMP ⇌ ADP + DCDP  (cytosol)
   Genes: WP_047770041.1

32. Nucleoside-diphosphate kinase (ATP:dCDP), EC 2.7.4.6
   ATP + DCDP ⇌ ADP + DCTP  (cytosol)
   Genes: WP_047768610.1

33. Ribonucleoside triphosphate reductase  CTP, EC 1.17.4.2
   CTP + Reduced thioredoxin → DCTP + H2O + Oxidized thioredoxin  (cytosol)
   Genes: WP_056962184.1

34. Deoxyadenylate kinase, EC 2.7.4.3
   ATP + DAMP ⇌ ADP + DADP  (cytosol)
   Genes: WP_047767372.1 or WP_047770058.1

35. Nucleoside-diphosphate kinase (ATP:dADP), EC 2.7.4.6
   ATP + DADP ⇌ ADP + DATP  (cytosol)
   Genes: WP_047768610.1

36. DATP amine hydrolysis (spontaneous)
   DATP + H+ + H2O → DITP + Ammonium  (cytosol)
   Genes: none (spontaneous)

37. Nucleoside triphosphate pyrophosphorylase (ditp), EC 3.6.1.66
   DITP + H2O → DIMP + H+ + Diphosphate  (cytosol)
   Genes: WP_047769672.1

38. 5'-nucleotidase (dIMP)
   DIMP + H2O → Deoxyinosine + Phosphate  (cytosol)

39. Deoxyuridine kinase (ATP:Deoxyuridine), EC 2.7.1.21
   ATP + Deoxyuridine → ADP + DUMP + H+  (cytosol)
   Genes: WP_047767978.1

40. Thymidylate synthase, EC 2.1.1.45
   DUMP + 5,10-Methylenetetrahydrofolate → 7,8-Dihydrofolate + DTMP  (cytosol)
   Genes: WP_047770062.1

41. DTMP kinase, EC 2.7.4.9
   ATP + DTMP ⇌ ADP + DTDP  (cytosol)
   Genes: WP_047769247.1

42. Nucleoside-diphosphate kinase (ATP:dTDP), EC 2.7.4.6
   ATP + DTDP ⇌ ADP + DTTP  (cytosol)
   Genes: WP_047768610.1

43. Uridylate kinase (dUMP), EC 2.7.4.9
   ATP + DUMP ⇌ ADP + DUDP  (cytosol)
   Genes: WP_047769125.1 or WP_047769247.1 or WP_047770041.1

44. Nucleoside-diphosphate kinase (ATP:dUDP), EC 2.7.4.6
   ATP + DUDP ⇌ ADP + DUTP  (cytosol)
   Genes: WP_047768610.1

45. DUTP diphosphatase, EC 3.6.1.23
   DUTP + H2O → DUMP + H+ + Diphosphate  (cytosol)
   Genes: WP_047769176.1

46. GTP amine hydrolysis (spontaneous)
   GTP + H+ + H2O → Ammonium + XTP  (cytosol)
   Genes: none (spontaneous)

47. Nucleoside triphosphate pyrophosphorylase (xtp), EC 3.6.1.66
   H2O + XTP → H+ + Diphosphate + Xanthosine 5'-phosphate  (cytosol)
   Genes: WP_047769672.1

48. Inosine hydrolase, EC 3.2.2.8
   H2O + Inosine → Hypoxanthine + D-Ribose  (cytosol)
   Genes: WP_047768985.1

49. Nucleoside-diphosphate kinase (ATP:GDP), EC 2.7.4.6
   ATP + GDP ⇌ ADP + GTP  (cytosol)
   Genes: WP_047768610.1

50. Nucleoside-diphosphate kinase (ATP:UDP), EC 2.7.4.6
   ATP + UDP ⇌ ADP + UTP  (cytosol)
   Genes: WP_047768610.1

51. Ribonucleoside triphosphate reductase  UTP, EC 1.17.4.2
   Reduced thioredoxin + UTP → DUTP + H2O + Oxidized thioredoxin  (cytosol)
   Genes: WP_056962184.1

52. Nicotinate-nucleotide adenylyltransferase, EC 2.7.7.18
   ATP + H+ + Nicotinate D-ribonucleotide ⇌ Deamino-NAD+ + Diphosphate  (cytosol)
   Genes: WP_047770546.1

53. 5'-nucleotidase (dCMP), EC 3.1.3.89
   DCMP + H2O → Deoxycytidine + Phosphate  (cytosol)

54. Nucleoside-triphosphatase (GTP), EC 3.6.5.6
   GTP + H2O → GDP + H+ + Phosphate  (cytosol)
   Genes: WP_047768926.1

55. Ribonucleoside-diphosphate reductase (ADP), EC 1.17.4.1
   ADP + Reduced thioredoxin → DADP + H2O + Oxidized thioredoxin  (cytosol)
   Genes: WP_047770227.1

56. Ribonucleoside-diphosphate reductase (GDP), EC 1.17.4.1
   GDP + Reduced thioredoxin → DGDP + H2O + Oxidized thioredoxin  (cytosol)
   Genes: WP_047770227.1 or (WP_047769226.1 and WP_047769227.1)

57. Deoxyguanylate kinase (dGMP:ATP), EC 2.7.4.8
   ATP + DGMP ⇌ ADP + DGDP  (cytosol)
   Genes: WP_047768905.1 or WP_047770282.1

58. Nucleoside-diphosphate kinase (ATP:dGDP), EC 2.7.4.6
   ATP + DGDP ⇌ ADP + DGTP  (cytosol)
   Genes: WP_047768610.1

59. Nucleoside triphosphate pyrophosphorylase (dgtp), EC 3.6.1.19
   DGTP + H2O → DGMP + H+ + Diphosphate  (cytosol)

60. Ribonucleoside-diphosphate reductase (UDP), EC 1.17.4.1
   Reduced thioredoxin + UDP → DUDP + H2O + Oxidized thioredoxin  (cytosol)
   Genes: WP_047770227.1

61. Ribonucleoside triphosphate reductase  ATP, EC 1.17.4.2
   ATP + Reduced thioredoxin → DATP + H2O + Oxidized thioredoxin  (cytosol)
   Genes: WP_056962184.1

62. Ribonucleoside triphosphate reductase  GTP, EC 1.17.4.2
   GTP + Reduced thioredoxin → DGTP + H2O + Oxidized thioredoxin  (cytosol)
   Genes: WP_056962184.1

63. Thymidine kinase (ATP:thymidine), EC 2.7.1.21
   ATP + Thymidine → ADP + DTMP + H+  (cytosol)
   Genes: WP_047767978.1

64. Uridine kinase  ATPUridine, EC 2.7.1.48
   ATP + Uridine → ADP + H+ + UMP  (cytosol)
   Genes: WP_047768816.1

65. Uridine kinase (GTP:Uridine), EC 2.7.1.48
   GTP + Uridine → GDP + H+ + UMP  (cytosol)
   Genes: WP_047768816.1

66. Xanthosine hydrolase, EC 3.2.2.1
   H2O + Xanthosine → D-Ribose + Xanthine  (cytosol)
   Genes: WP_047768985.1